Biosynthesis of ansamycins in Staphylococcus aureus (strain JH1)
Subsystem of Path2Models BMID000000140843, a genome-scale metabolic model of Staphylococcus aureus (strain JH1). It holds 1 reaction and 1 gene.
The model assigns no subsystems; reactions are grouped by the KEGG pathway of their KEGG reaction, so a group may be only a fragment of its pathway. Arrows are two-way because the pipeline did not curate directions.

- sedoheptulose 7-phosphate(2-) + 1-deoxy-1-imino-D-erythrose 4-phosphate <=> 3-amino-3-deoxy-D-fructose 6-phosphate + D-ribose 5-phosphate in the intracellular. sedoheptulose-7-phosphate:D-glyceraldehyde-3-phosphate glycolaldehydetransferase (EC 2.2.1.-, 2.2.1.1), encoded by SaurJH1_1430. KEGG R06590.